1427374.3 (emmamglass/PATHGENN): Thiamine metabolism
Organism: Streptococcus agalactiae CNCTC 10/84
8 reactions and 7 genes.
The model file names no subsystems; reactions are grouped by the subsystem or pathway that their identifiers have in BiGG, VMH, KEGG or MetaCyc, so a group may be only a fragment of its pathway.
Identifiers like sagn:W903_0931 are KEGG genes, often of other species, which seem to stand in for this genome's matching genes.

1. Hydroxyethylthiazole Kinase, EC 2.7.1.50
   4-Methyl-5--2-hydroxyethyl-thiazole + ATP <=> 4-Methyl-5--2-phosphoethyl-thiazole + ADP + H+  (cytosol)
   Genes: sagn:W903_0931

2. Tmp-Ppase, EC 2.5.1.3
   H+ + 4-Methyl-5--2-phosphoethyl-thiazole + 4-Amino-2-methyl-5-diphosphomethylpyrimidine <=> PPi + Thiamine phosphate  (cytosol)
   Genes: sagn:W903_0932

3. Rxnqt-4191.D, EC 3.1.3.-, 3.1.3.100, 3.1.3.2
   Thiamine phosphate + H2O => Phosphate + H+ + Thiamin  (cytosol)
   Genes: psuu:Psuf_007680 or san:gbs1820

4. Thiamine Pyrophosphokinase, EC 2.7.6.2
   Thiamin + ATP <=> AMP + TPP + H+  (cytosol)
   Genes: sagn:W903_1765

5. Thiamin Diphosphate Phosphohydrolase, EC 3.6.1.15
   H2O + TPP <=> Phosphate + H+ + Thiamine phosphate  (cytosol)
   Genes: psuu:Psuf_007680 or san:gbs1820

6. Hydroxymethylpyrimidine Kinase (Phosphorylating), EC 2.7.1.49
   Toxopyrimidine + ATP <=> ADP + H+ + 4-Amino-5-phosphomethyl-2-methylpyrimidine  (cytosol)
   Genes: sag:SAG0840

7. Hydroxymethylpyrimidine Phosphokinase, EC 2.7.4.7
   4-Amino-5-phosphomethyl-2-methylpyrimidine + ATP <=> 4-Amino-2-methyl-5-diphosphomethylpyrimidine + ADP  (cytosol)
   Genes: sag:SAG0840

8. Thiamin Hydrolase, EC 3.5.99.2
   Toxopyrimidine + 4-Methyl-5--2-hydroxyethyl-thiazole => H2O + Thiamin  (cytosol)
   Genes: sagn:W903_0929

Genes: sagn:W903_0931, sagn:W903_1765, sag:SAG0840, psuu:Psuf_007680, san:gbs1820, sagn:W903_0929, sagn:W903_0932